D-Glutamine and D-glutamate metabolism in Dyadobacter fermentans (strain ATCC 700827 / DSM 18053 / NS114)
Subsystem of Path2Models BMID000000140787, a genome-scale metabolic model of Dyadobacter fermentans (strain ATCC 700827 / DSM 18053 / NS114). It holds 6 reactions and 23 genes.
The model assigns no subsystems; reactions are grouped by the KEGG pathway of their KEGG reaction, so a group may be only a fragment of its pathway. Arrows are two-way because the pipeline did not curate directions.

1. UDP-N-acetylmuramoyl-L-alanine:D-glutamate ligase(ADP-forming), EC 6.3.2.9
   H(+) + ADP + phosphate + UDP-N-acetylmuramoyl-L-alanyl-D-glutamate(4-) <=> UDP-N-acetylmuramoyl-L-alaninate(3-) + ATP + D-glutamate  (intracellular)
   Genes: Dfer_3490 or MetaCyc_GI24_3510_MONOMER

2. glutamate racemase, EC 5.1.1.3
   L-glutamate <=> D-glutamate  (intracellular)
   Genes: Dfer_3460 or MetaCyc_GI24_3479_MONOMER

3. UDP-N-acetylmuramate:L-alanine ligase (ADP-forming), EC 6.3.2.8
   H(+) + UDP-N-acetylmuramoyl-L-alaninate(3-) + ADP + phosphate <=> ATP + L-alanine zwitterion + UDP-N-acetyl-alpha-D-muramate  (intracellular)
   Genes: Dfer_3487 or MetaCyc_GI24_3507_MONOMER

4. L-Glutamine amidohydrolase, EC 1.4.1.13, 1.4.7.1, 3.5.1.2, 3.5.1.38, 4.3.3.6, 6.3.5.4, 6.3.5.5
   H2O + L-glutamine zwitterion <=> NH4(+) + L-glutamate  (intracellular)
   Genes: Dfer_0446 or Dfer_0448 or Dfer_4670 or MetaCyc_GI24_2483_MONOMER or MetaCyc_GI24_3269_MONOMER or MetaCyc_GI24_4205_MONOMER or MetaCyc_GI24_4411_MONOMER or MetaCyc_GI24_4582_MONOMER or MetaCyc_GI24_5050_MONOMER or MetaCyc_GI24_5526_MONOMER or MetaCyc_GI24_5527_MONOMER

5. L-glutamate:NAD+ oxidoreductase (deaminating), EC 1.4.1.2, 1.4.1.3, 1.4.1.4
   H2O + NAD(+) + L-glutamate <=> H(+) + NADH(2-) + NH4(+) + 2-oxoglutarate  (intracellular)
   Genes: Dfer_3400 or Dfer_2214 or Dfer_3724 or Dfer_5478 or Dfer_5479

6. L-Glutamate:NADP+ oxidoreductase (deaminating), EC 1.4.1.13, 1.4.1.2, 1.4.1.3, 1.4.1.4
   H2O + NADP(+) + L-glutamate <=> H(+) + NH4(+) + 2-oxoglutarate + NADPH  (intracellular)
   Genes: Dfer_3400 or Dfer_2214 or Dfer_3724 or Dfer_5478 or Dfer_5479 or MetaCyc_GI24_2221_MONOMER or MetaCyc_GI24_5526_MONOMER